Glycerophospholipid metabolism in Ligilactobacillus murinus
Subsystem of 1622.0 (lanl/friendlyNets), a genome-scale metabolic model of Ligilactobacillus murinus. It holds 5 reactions and 3 genes.
The model file names no subsystems; reactions are grouped by the subsystem or pathway that their identifiers have in BiGG, VMH, KEGG or MetaCyc, so a group may be only a fragment of its pathway.

reaction | equation | compartment | EC | gene rule | PMID
sn-Glycero-3-phosphocholine glycerophosphohydrolase | Glycerophosphocholine + H2O -> Choline + H+ + Glycerol-3-phosphate | cytosol | 3.1.4.2, 3.1.4.46 | QIA89971.1 or QIA90674.1 | -
sn-Glycerol-3-phosphate:NADP+ 2-oxidoreductase | NADP + Glycerol-3-phosphate <-> Glycerone-phosphate + NADPH + H+ | cytosol | 1.1.1.94 | QIA89733.1 | -
sn-Glycerol-3-phosphate:NAD+ 2-oxidoreductase | NAD + Glycerol-3-phosphate <-> NADH + H+ + Glycerone-phosphate | cytosol | 1.1.1.8, 1.1.1.94 | QIA89733.1 | -
CTP:sn-glycerol-3-phosphate cytidylyltransferase | CTP + Glycerol-3-phosphate -> PPi + CDPglycerol | cytosol | 2.7.7.39 | - | -
sn-Glycero-3-phosphoethanolamine glycerophosphohydrolase | Glycerophosphoethanolamine + H2O -> Aminoethanol + H+ + Glycerol-3-phosphate | cytosol | 3.1.4.2, 3.1.4.46 | QIA89971.1 or QIA90674.1 | -